ecYeastGEM_LpH (SysBioChalmers/workshops): Valine, leucine and isoleucine biosynthesis
Organism: Saccharomyces cerevisiae S288C
36 reactions and 12 genes.

1. 2-oxo-4-methyl-3-carboxypentanoate decarboxylation (No1) (r_0030No1)
   (2S)-2-isopropyl-3-oxosuccinate [mitochondrion] + H+ [mitochondrion] + 2.2474e-07 prot_P38891 [cytoplasm] → 4-methyl-2-oxopentanoate [mitochondrion] + CO2 [mitochondrion]
   Genes: BAT1

2. leucine transaminase (reversible) (No1) (r_0700_REVNo1)
   4-methyl-2-oxopentanoate [mitochondrion] + L-glutamate [mitochondrion] + 2.584e-07 prot_P38891 [cytoplasm] → 2-oxoglutarate [mitochondrion] + L-leucine [mitochondrion]
   Genes: BAT1

3. isoleucine transaminase (No1) (r_0664No1)
   2-oxoglutarate [mitochondrion] + L-isoleucine [mitochondrion] + 2.584e-07 prot_P38891 [cytoplasm] → (S)-3-methyl-2-oxopentanoate [mitochondrion] + L-glutamate [mitochondrion]
   Genes: BAT1

4. isoleucine transaminase (reversible) (No1) (r_0664_REVNo1)
   (S)-3-methyl-2-oxopentanoate [mitochondrion] + L-glutamate [mitochondrion] + 2.584e-07 prot_P38891 [cytoplasm] → 2-oxoglutarate [mitochondrion] + L-isoleucine [mitochondrion]
   Genes: BAT1

5. leucine transaminase (No1) (r_0700No1)
   2-oxoglutarate [mitochondrion] + L-leucine [mitochondrion] + 3.0933e-07 prot_P38891 [cytoplasm] → 4-methyl-2-oxopentanoate [mitochondrion] + L-glutamate [mitochondrion]
   Genes: BAT1

6. valine transaminase, mitochondiral (reversible) (No1) (r_1088_REVNo1)
   3-methyl-2-oxobutanoate [mitochondrion] + L-glutamate [mitochondrion] + 2.584e-07 prot_P38891 [cytoplasm] → 2-oxoglutarate [mitochondrion] + L-valine [mitochondrion]
   Genes: BAT1

7. valine transaminase, mitochondiral (No1) (r_1088No1)
   2-oxoglutarate [mitochondrion] + L-valine [mitochondrion] + 2.2474e-07 prot_P38891 [cytoplasm] → 3-methyl-2-oxobutanoate [mitochondrion] + L-glutamate [mitochondrion]
   Genes: BAT1

8. 2-isopropylmalate synthase (No1) (r_0025No1)
   3-methyl-2-oxobutanoate [mitochondrion] + acetyl-CoA [mitochondrion] + H2O [mitochondrion] + 2.0143e-05 prot_P06208 [cytoplasm] → 2-isopropylmalate [mitochondrion] + CoA [mitochondrion] + H+ [mitochondrion]
   Genes: LEU4

9. acetolactate synthase (arm) (arm_r_0097)
   H+ + 2 pyruvate → pmet_r_0097  (mitochondrion)
   Genes: (ILV6 and ILV2) or ILV2

10. acetolactate synthase (No1) (r_0097No1)
   3.4507e-05 prot_P07342 [cytoplasm] + 3.4507e-05 prot_P25605 [cytoplasm] + pmet_r_0097 [mitochondrion] → 2-acetyllactic acid [mitochondrion] + CO2 [mitochondrion]
   Genes: ILV6 and ILV2

11. acetohydroxy acid isomeroreductase (No1) (r_0096No1)
   2-acetyllactic acid [mitochondrion] + H+ [mitochondrion] + NADPH [mitochondrion] + 1.51791e-05 prot_P06168 [cytoplasm] → (R)-2,3-dihydroxy-3-methylbutanoate [mitochondrion] + NADP(+) [mitochondrion]
   Genes: ILV5

12. dihydroxy-acid dehydratase (2,3-dihydroxy-3-methylbutanoate) (No1) (r_0352No1)
   (R)-2,3-dihydroxy-3-methylbutanoate [mitochondrion] + 1.1111e-05 prot_P39522 [cytoplasm] → 3-methyl-2-oxobutanoate [mitochondrion] + H2O [mitochondrion]
   Genes: ILV3

13. acetolactate synthase (No2) (r_0097No2)
   3.4507e-05 prot_P07342 [cytoplasm] + pmet_r_0097 [mitochondrion] → 2-acetyllactic acid [mitochondrion] + CO2 [mitochondrion]
   Genes: ILV2

14. L-serine deaminase (No1) (r_0689No1)
   L-serine + 6.9444e-05 prot_P25379 → ammonium + pyruvate  (cytoplasm)
   Genes: CHA1

15. L-threonine deaminase (No1) (r_0692No1)
   L-threonine + 2.6455e-05 prot_P25379 → 2-oxobutanoate + ammonium  (cytoplasm)
   Genes: CHA1

16. L-threonine deaminase (No1) (r_0693No1)
   L-threonine [mitochondrion] + 9.6787e-07 prot_P00927 [cytoplasm] → 2-oxobutanoate [mitochondrion] + ammonium [mitochondrion]
   Genes: ILV1

17. 2-aceto-2-hydroxybutanoate synthase (arm) (arm_r_0016)
   2-oxobutanoate + H+ + pyruvate → pmet_r_0016  (mitochondrion)
   Genes: (ILV6 and ILV2) or ILV2

18. 2-aceto-2-hydroxybutanoate synthase (No1) (r_0016No1)
   pmet_r_0016 [mitochondrion] + 1.7253e-05 prot_P07342 [cytoplasm] + 1.7253e-05 prot_P25605 [cytoplasm] → (S)-2-acetyl-2-hydroxybutanoate [mitochondrion] + CO2 [mitochondrion]
   Genes: ILV6 and ILV2

19. ketol-acid reductoisomerase (2-aceto-2-hydroxybutanoate) (No1) (r_0669No1)
   (S)-2-acetyl-2-hydroxybutanoate [mitochondrion] + H+ [mitochondrion] + NADPH [mitochondrion] + 0.00028345 prot_P06168 [cytoplasm] → (2R,3R)-2,3-dihydroxy-3-methylpentanoate [mitochondrion] + NADP(+) [mitochondrion]
   Genes: ILV5

20. dihydroxy-acid dehydratase (2,3-dihydroxy-3-methylpentanoate) (No1) (r_0353No1)
   (2R,3R)-2,3-dihydroxy-3-methylpentanoate [mitochondrion] + 1.1111e-05 prot_P39522 [cytoplasm] → (S)-3-methyl-2-oxopentanoate [mitochondrion] + H2O [mitochondrion]
   Genes: ILV3

21. 2-aceto-2-hydroxybutanoate synthase (No2) (r_0016No2)
   pmet_r_0016 [mitochondrion] + 1.7253e-05 prot_P07342 [cytoplasm] → (S)-2-acetyl-2-hydroxybutanoate [mitochondrion] + CO2 [mitochondrion]
   Genes: ILV2

22. 2-isopropylmalate hydratase (No1) (r_0023No1)
   2-isopropylmaleic acid + H2O + 2.9965e-05 prot_P07264 → 2-isopropylmalate  (cytoplasm)
   Genes: LEU1

23. 2-isopropylmalate hydratase (reversible) (No1) (r_0023_REVNo1)
   2-isopropylmalate + 2.9965e-05 prot_P07264 → 2-isopropylmaleic acid + H2O  (cytoplasm)
   Genes: LEU1

24. 3-isopropylmalate dehydratase (reversible) (No1) (r_0060_REVNo1)
   2-isopropylmaleic acid + H2O + 2.9965e-05 prot_P07264 → (2R,3S)-3-isopropylmalate  (cytoplasm)
   Genes: LEU1

25. 3-isopropylmalate dehydratase (No1) (r_0060No1)
   (2R,3S)-3-isopropylmalate + 2.9965e-05 prot_P07264 → 2-isopropylmaleic acid + H2O  (cytoplasm)
   Genes: LEU1

26. 3-isopropylmalate dehydrogenase (No1) (r_0061No1)
   (2R,3S)-3-isopropylmalate + NAD + 3.0694e-05 prot_P04173 → (2S)-2-isopropyl-3-oxosuccinate + H+ + NADH  (cytoplasm)
   Genes: LEU2

27. 2-oxo-4-methyl-3-carboxypentanoate decarboxylation (No1) (r_0029No1)
   (2S)-2-isopropyl-3-oxosuccinate + H+ + 2.2474e-07 prot_P47176 → 4-methyl-2-oxopentanoate + CO2  (cytoplasm)
   Genes: BAT2

28. leucine transaminase (reversible) (No1) (r_0699_REVNo1)
   4-methyl-2-oxopentanoate + L-glutamate + 2.584e-07 prot_P47176 → 2-oxoglutarate + L-leucine  (cytoplasm)
   Genes: BAT2

29. isoleucine transaminase (No1) (r_0663No1)
   2-oxoglutarate + L-isoleucine + 2.584e-07 prot_P47176 → (S)-3-methyl-2-oxopentanoate + L-glutamate  (cytoplasm)
   Genes: BAT2

30. isoleucine transaminase (reversible) (No1) (r_0663_REVNo1)
   (S)-3-methyl-2-oxopentanoate + L-glutamate + 2.584e-07 prot_P47176 → 2-oxoglutarate + L-isoleucine  (cytoplasm)
   Genes: BAT2

31. leucine transaminase (No1) (r_0699No1)
   2-oxoglutarate + L-leucine + 3.0933e-07 prot_P47176 → 4-methyl-2-oxopentanoate + L-glutamate  (cytoplasm)
   Genes: BAT2

32. valine transaminase (reversible) (No1) (r_1087_REVNo1)
   3-methyl-2-oxobutanoate + L-glutamate + 2.584e-07 prot_P47176 → 2-oxoglutarate + L-valine  (cytoplasm)
   Genes: BAT2

33. valine transaminase (No1) (r_1087No1)
   2-oxoglutarate + L-valine + 2.2474e-07 prot_P47176 → 3-methyl-2-oxobutanoate + L-glutamate  (cytoplasm)
   Genes: BAT2

34. 2-isopropylmalate synthase (arm) (arm_r_0024)
   3-methyl-2-oxobutanoate + acetyl-CoA + H2O → pmet_r_0024  (cytoplasm)
   Genes: LEU4 or LEU9

35. 2-isopropylmalate synthase (No1) (r_0024No1)
   pmet_r_0024 + 2.0143e-05 prot_P06208 → 2-isopropylmalate + CoA + H+  (cytoplasm)
   Genes: LEU4

36. 2-isopropylmalate synthase (No2) (r_0024No2)
   pmet_r_0024 + 2.0143e-05 prot_Q12166 → 2-isopropylmalate + CoA + H+  (cytoplasm)
   Genes: LEU9

Genes: ILV6, ILV2, LEU1, LEU4, LEU9, BAT2, BAT1, LEU2, ILV5, ILV3, CHA1, ILV1